380_genome (pavan-kumar-s/community_modelling): tetrahydromonapterin biosynthesis
Organism: an organism or community that the file does not name
5 reactions and 1 gene.

1. GTP 7,8-8,9-dihydrolase, EC 3.5.4.16
   H2O + GTP -> 2 H+ + Formate + 7,8-Dihydroneopterin 3'-triphosphate  (cytosol)
   Genes: NODE_17_55315_54764

2. formamidopyrimidine nucleoside triphosphate amidohydrolase, EC 3.5.4.16
   H2O + Formamidopyrimidine nucleoside triphosphate <-> H+ + Formate + 2,5-Diaminopyrimidine nucleoside triphosphate  (cytosol)
   Genes: NODE_17_55315_54764

3. 2,5-Diaminopyrimidine nucleoside triphosphate mutase, EC 3.5.4.16
   2,5-Diaminopyrimidine nucleoside triphosphate <-> 2,5-Diamino-6-(5'-triphosphoryl-3',4'-trihydroxy-2'-oxopentyl)- amino-4-oxopyrimidine  (cytosol)
   Genes: NODE_17_55315_54764

4. 2-Amino-4-hydroxy-6-(erythro-1,2,3-trihydroxypropyl) dihydropteridine triphosphate hydrolase, EC 3.5.4.16
   2,5-Diamino-6-(5'-triphosphoryl-3',4'-trihydroxy-2'-oxopentyl)- amino-4-oxopyrimidine -> H2O + 7,8-Dihydroneopterin 3'-triphosphate  (cytosol)
   Genes: NODE_17_55315_54764

5. GTP 8,9-hydrolase, EC 3.5.4.16
   H2O + GTP -> H+ + Formamidopyrimidine nucleoside triphosphate  (cytosol)
   Genes: NODE_17_55315_54764